# Platinum drug resistance - Canis lupus dingo (dingo)
KEGG pathway clud01524
Organism: Canis lupus dingo (dingo) (Eukaryotes > Animals > Mammals > Carnivora)
Derived from the reference map by orthology, which does not show that the pathway is active here.
Class: Human Diseases > Drug resistance: antineoplastic

[Interactions and regulation (reference wiring, genes placed by orthology)]
FASLG activates FAS.
FAS activates FADD.
FADD activates CASP8.
CASP8 activates CASP3 and BID/112667429 [BID].
CASP8 activates ATM and TP53 by phosphorylation.
TP53 induces expression of FAS, BAX, BAK1, PMAIP1 and BBC3 (this link is lost in the disease state).
ATM activates TP53 by phosphorylation.
MDM2 inhibits TP53.
ERBB2 activates PIK3CD group (PIK3CD, PIK3CB, PIK3CA, PIK3R3, PIK3R1, PIK3R2).
ERBB2 indirectly activates MAPK3/MAPK1/112669083 [ERK].
PIK3CD group activates PDPK1.
PDPK1 activates AKT2/AKT3/AKT1.
AKT2/AKT3/AKT1 activates CDKN1A by phosphorylation.
AKT2/AKT3/AKT1 inhibits BAD and CASP9 by phosphorylation.
AKT2/AKT3/AKT1 indirectly activates BIRC2/XIAP/112671445 [BIRC2_3].
BIRC2/XIAP/112671445 [BIRC2_3] inhibits CASP3 and CASP9.
CASP9 activates CASP3.
CDKN1A inhibits CASP3 and MAP3K5.
BAD inhibits BCL2L1 and BCL2.
BCL2 inhibits BAX and BAK1.
BCL2L1 inhibits BAX and BAK1.
MAPK3/MAPK1/112669083 [ERK] inhibits BAD by phosphorylation.
112653556 [CYC]/112670591 [CYC]/112678206 [CYC] binds APAF1.
The complex of APAF1 + 112653556 [CYC]/112670591 [CYC]/112678206 [CYC] activates CASP9.
PMAIP1 inhibits BCL2L1 and BCL2.
BBC3 inhibits BCL2L1 and BCL2.

[Genes]
112640700: glutathione S-transferase Mu 3 isoform X2 [K00799; EC 2.5.1.18]
112640701: glutathione S-transferase Mu 1 isoform X2 [K00799; EC 2.5.1.18]
112641747: glutathione S-transferase-like isoform X1 [K00799; EC 2.5.1.18]
112641749: glutathione S-transferase A3 isoform X1 [K00799; EC 2.5.1.18]
112641750: glutathione S-transferase A4-like [K00799; EC 2.5.1.18]
112641753: glutathione S-transferase A4 isoform X1 [K00799; EC 2.5.1.18]
MGST3 (112643079): microsomal glutathione S-transferase 3 isoform X1 [K00799; EC 2.5.1.18]
MGST1 (112665448): microsomal glutathione S-transferase 1 [K00799; EC 2.5.1.18]
MGST2 (112669304): microsomal glutathione S-transferase 2 isoform X1 [K00799; EC 2.5.1.18]
GSTO2 (112672289): glutathione S-transferase omega-2 isoform X1 [K00799; EC 2.5.1.18]
GSTO1 (112672290): glutathione S-transferase omega-1 [K00799; EC 2.5.1.18]
112676928: glutathione S-transferase theta-3-like [K00799; EC 2.5.1.18]
112676929: glutathione S-transferase theta-1 isoform X2 [K00799; EC 2.5.1.18]
112676930: glutathione S-transferase theta-4 isoform X2 [K00799; EC 2.5.1.18]
112676931: glutathione S-transferase theta-1-like [K00799; EC 2.5.1.18]
112676932: glutathione S-transferase theta-2B-like isoform X1 [K00799; EC 2.5.1.18]
125752420: microsomal glutathione S-transferase 3 [K00799; EC 2.5.1.18]
PIK3CD (112646871): phosphatidylinositol 4,5-bisphosphate 3-kinase catalytic subunit delta isoform isoform X5 [K00922; EC 2.7.1.153]
PIK3CB (112661215): phosphatidylinositol 4,5-bisphosphate 3-kinase catalytic subunit beta isoform [K00922; EC 2.7.1.153]
PIK3CA (112662621): phosphatidylinositol 4,5-bisphosphate 3-kinase catalytic subunit alpha isoform [K00922; EC 2.7.1.153]
APAF1 (112654697): apoptotic protease-activating factor 1 isoform X1 [K02084]
BAD (112659359): bcl2-associated agonist of cell death [K02158]
BAX (112645177): apoptosis regulator BAX [K02159]
BCL2 (112644027): apoptosis regulator Bcl-2 isoform X2 [K02161]
CASP3 (112675231): caspase-3 isoform X1 [K02187; EC 3.4.22.56]
REV3L (112658583): DNA polymerase zeta catalytic subunit isoform X1 [K02350; EC 2.7.7.7]
FADD (112663192): FAS-associated death domain protein isoform X1 [K02373]
PIK3R3 (112642563): phosphatidylinositol 3-kinase regulatory subunit gamma isoform X1 [K02649]
PIK3R1 (112660199): phosphatidylinositol 3-kinase regulatory subunit alpha isoform X1 [K02649]
PIK3R2 (112666735): phosphatidylinositol 3-kinase regulatory subunit beta [K02649]
TOP2A (112655075): DNA topoisomerase 2-alpha [K03164; EC 5.6.2.2]
TOP2B (112668631): DNA topoisomerase 2-beta isoform X1 [K03164; EC 5.6.2.2]
POLH (112642708): DNA polymerase eta isoform X4 [K03509; EC 2.7.7.7]
MAPK3 (112640050): mitogen-activated protein kinase 3 isoform X1 [K04371; EC 2.7.11.24]
112669083: mitogen-activated protein kinase 3-like [K04371; EC 2.7.11.24]
MAPK1 (112677029): mitogen-activated protein kinase 1 [K04371; EC 2.7.11.24]
FASLG (112648603): tumor necrosis factor ligand superfamily member 6 [K04389]
FAS (112656223): tumor necrosis factor receptor superfamily member 6 isoform X2 [K04390]
CASP8 (112656364): caspase-8 isoform X1 [K04398; EC 3.4.22.61]
CASP9 (112659987): caspase-9 isoform X1 [K04399; EC 3.4.22.62]
MAP3K5 (112644173): mitogen-activated protein kinase kinase kinase 5 [K04426; EC 2.7.11.25]
TP53 (112647438): cellular tumor antigen p53 [K04451]
AKT2 (112645463): RAC-beta serine/threonine-protein kinase isoform X1 [K04456; EC 2.7.11.1]
AKT3 (112648737): RAC-gamma serine/threonine-protein kinase isoform X1 [K04456; EC 2.7.11.1]
AKT1 (112658031): RAC-alpha serine/threonine-protein kinase [K04456; EC 2.7.11.1]
BCL2L1 (112673768): bcl-2-like protein 1 [K04570]
XIAP (112649057): E3 ubiquitin-protein ligase XIAP [K04725; EC 2.3.2.27]
112667429: BH3 interacting domain death agonist [K04726]
BID (118352478): BH3-interacting domain death agonist isoform X1 [K04726]
ATM (112671393): serine-protein kinase ATM isoform X1 [K04728; EC 2.7.11.1]
ERBB2 (112655065): receptor tyrosine-protein kinase erbB-2 isoform X1 [K05083; EC 2.7.10.1]
ABCC2 (112672185): ATP-binding cassette, subfamily C (CFTR/MRP), member 2 [K05666]
PDPK1 (112640520): 3-phosphoinositide-dependent protein kinase 1 isoform X1 [K06276; EC 2.7.11.1]
CDKN1A (112641497): cyclin-dependent kinase inhibitor 1 [K06625]
MDM2 (112677878): E3 ubiquitin-protein ligase Mdm2 isoform X1 [K06643; EC 2.3.2.27]
MLH1 (112668776): DNA mismatch repair protein Mlh1 isoform X1 [K08734]
MSH2 (112671834): DNA mismatch repair protein Msh2 [K08735]
MSH3 (112653293): DNA mismatch repair protein Msh3 isoform X1 [K08736]
MSH6 (112671864): DNA mismatch repair protein Msh6 isoform X1 [K08737]
112653556: cytochrome c [K08738]
112670591: cytochrome c [K08738]
112678206: cytochrome c [K08738]
PMAIP1 (112644049): phorbol-12-myristate-13-acetate-induced protein 1 [K10131]
BBC3 (112645247): bcl-2-binding component 3 [K10132]
BRCA1 (112655359): breast cancer type 1 susceptibility protein isoform X1 [K10605; EC 2.3.2.27]
XPA (112650579): DNA repair protein complementing XP-A cells isoform X1 [K10847]
ERCC1 (112645302): DNA excision repair protein ERCC-1 isoform X1 [K10849]
BAK1 (112641425): bcl-2 homologous antagonist/killer isoform X1 [K14021]
SLC31A1 (112649739): solute carrier family 31 (copper transporter), member 1 [K14686]
BIRC2 (112671444): baculoviral IAP repeat-containing protein 2 isoform X1 [K16060]
112671445: baculoviral IAP repeat-containing protein 3 isoform X1 [K16060]
112651958: LOW QUALITY PROTEIN: copper-transporting ATPase 2-like [K17686; EC 7.2.2.8]
ATP7A (112671887): copper-transporting ATPase 1 isoform X2 [K17686; EC 7.2.2.8]
ATP7B (112678951): copper-transporting ATPase 2 isoform X1 [K17686; EC 7.2.2.8]
112650671: glutathione S-transferase P-like [K23790; EC 2.5.1.18]
112653087: glutathione S-transferase P-like [K23790; EC 2.5.1.18]
112659403: glutathione S-transferase P-like [K23790; EC 2.5.1.18]
112659438: glutathione S-transferase P isoform X1 [K23790; EC 2.5.1.18]
112664896: glutathione S-transferase P-like [K23790; EC 2.5.1.18]
112675097: glutathione S-transferase P-like [K23790; EC 2.5.1.18]
112677108: glutathione S-transferase P-like [K23790; EC 2.5.1.18]
118353087: glutathione S-transferase P-like [K23790; EC 2.5.1.18]
